A KEGG organism pathway
Organism: Xylanibacter ruminicola (Prokaryotes > Bacteria > Bacteroidota > Xylanibacter) (part 5 of 5)
Projected from a reference pathway through KEGG orthologs, so not all of it need apply to this organism.

Further reactions:
- 1,4-beta-D-Mannan <=> D-Mannose. 1,4-beta-D-Mannan + (n-1) H2O <=> n D-Mannose (R01332, EC 3.2.1.78). Catalysed by mannan endo-1,4-beta-mannosidase: PRU_1726.
- L-Galactose <=> L-Galactono-1,5-lactone. L-Galactose + NADP+ <=> L-Galactono-1,5-lactone + NADPH + H+ (R12156, EC 1.1.1.-). Catalysed by L-galactose 1-dehydrogenase (NADP+): PRU_2842.
- L-Galactono-1,5-lactone <=> L-Galactonate. L-Galactono-1,5-lactone + H2O <=> L-Galactonate (R12155, EC 3.1.1.-). Catalysed by L-galactono-1,5-lactonase: PRU_2841.
- L-Galactonate <=> D-Tagaturonate. L-Galactonate + NAD+ <=> D-Tagaturonate + NADH + H+ (R12146, EC 1.1.1.414). Catalysed by L-galactonate 5-dehydrogenase: PRU_2840.
- L-Alanine <=> Pyruvate. L-Alanine + NAD+ + H2O <=> Pyruvate + Ammonia + NADH + H+ (R00396, EC 1.4.1.1). Catalysed by alanine dehydrogenase: ald (PRU_2067).
- L-Alanine <=> D-Alanine (R00401, EC 5.1.1.1). Catalysed by Alr-MurF fusion protein: PRU_0131.
- Indole <=> L-Tryptophan. L-Serine + Indole <=> L-Tryptophan + H2O (R00674, EC 4.2.1.20). Catalysed by tryptophan synthase alpha chain: trpA; tryptophan synthase beta chain: trpB; tryptophan synthase beta chain: PRU_1351.
- Pyridoxamine phosphate <=> Pyridoxamine. ATP + Pyridoxamine <=> ADP + Pyridoxamine phosphate (R02493, EC 2.7.1.35). Catalysed by pyridoxine kinase: PRU_2660.
- O-Phospho-L-serine <=> L-Cysteine. O-Phospho-L-serine + Hydrogen sulfide <=> L-Cysteine + Orthophosphate (R07274, EC 2.5.1.47). Catalysed by cysteine synthase: cysK.
- Thymidine <=> dTMP. ATP + Thymidine <=> ADP + dTMP (R01567, EC 2.7.1.21). Catalysed by thymidine kinase: tdk (PRU_1868).
- dTTP <=> dTMP. dTTP + H2O <=> dTMP + Diphosphate (R11323, EC 3.6.1.-). Catalysed by nucleoside triphosphate pyrophosphatase: maf.
- Thymidine <=> dTMP. dTMP + H2O <=> Thymidine + Orthophosphate (R01569, EC 3.1.3.5). Catalysed by 5'-nucleotidase: PRU_1923; 5'/3'-nucleotidase: surE; 5'-nucleotidase / UDP-sugar diphosphatase: PRU_1666.
- Biotin <=> Biotinyl-5'-AMP. ATP + Biotin <=> Diphosphate + Biotinyl-5'-AMP (R01074, EC 6.3.4.15). Catalysed by BirA family transcriptional regulator, biotin operon repressor / biotin---[acetyl-CoA-carboxylase] ligase: PRU_1891.
- Biotinyl-5'-AMP <=> Holo-[carboxylase]. Biotinyl-5'-AMP + Apo-[carboxylase] <=> AMP + Holo-[carboxylase] (R05145, EC 6.3.4.15). Catalysed by BirA family transcriptional regulator, biotin operon repressor / biotin---[acetyl-CoA-carboxylase] ligase: PRU_1891.
- Starch <=> alpha-D-Glucose. Starch + H2O <=> D-Glucose + Starch (R01790, EC 3.2.1.3). Catalysed by glucan 1,4-alpha-glucosidase: susB.
- Starch <=> Dextrin. Starch <=> Dextrin + Maltose (R02112, EC 3.2.1.1). Catalysed by alpha-amylase: PRU_2685; alpha-amylase: PRU_1659.
- Maltodextrin <=> Maltose. Maltodextrin + H2O <=> Maltose (R11262, EC 3.2.1.1). Catalysed by alpha-amylase: PRU_2685; alpha-amylase: PRU_1659.
- Maltose <=> D-Glucose. Maltose + H2O <=> 2 D-Glucose (R00028, EC 3.2.1.20). Catalysed by alpha-glucosidase: PRU_0270, PRU_1635, PRU_2182.
- Maltose <=> D-Glucose. Amylose + n D-Glucose <=> n Maltose (R05196, EC 2.4.1.25). Catalysed by 4-alpha-glucanotransferase: PRU_1371, PRU_2751.
- Tetrahydrobiopterin <=> 7,8-Dihydrobiopterin. Tetrahydrobiopterin + NADP+ <=> 7,8-Dihydrobiopterin + NADPH + H+ (R11765, EC 1.5.1.3). Catalysed by dihydrofolate reductase: folA.
- Naringenin 7-O-beta-D-glucoside <=> Naringin. Naringin + H2O <=> Naringenin 7-O-beta-D-glucoside + beta-L-Rhamnose (R13064, EC 3.2.1.40). Catalysed by alpha-L-rhamnosidase: PRU_1162.
- Naringenin <=> Naringenin 7-O-beta-D-glucoside. Naringenin 7-O-beta-D-glucoside + H2O <=> Naringenin + beta-D-Glucose (R13081, EC 3.2.1.21). Catalysed by beta-glucosidase: bglX, PRU_1167, PRU_1812, PRU_1940, PRU_1956, PRU_2312, PRU_2590, PRU_2655, PRU_2693, PRU_2730, PRU_2786.
- (S)-4-Hydroxymandelonitrile <=> Dhurrin. Dhurrin + H2O <=> (S)-4-Hydroxymandelonitrile + beta-D-Glucose (R10035, EC 3.2.1.21). Catalysed by beta-glucosidase: bglX, PRU_1167, PRU_1812, PRU_1940, PRU_1956, PRU_2312, PRU_2590, PRU_2655, PRU_2693, PRU_2730, PRU_2786.
- 3-Dehydrosphinganine <=> Oxidized ceramide. 3-Dehydrosphinganine + Acyl-CoA <=> Oxidized ceramide + CoA (R13552, EC 2.3.1.-). Catalysed by bacterial ceramide synthase: PRU_2658.
- D-Galacturonate <=> 1-Phospho-alpha-D-galacturonate. ATP + D-Galacturonate <=> ADP + 1-Phospho-alpha-D-galacturonate (R01980, EC 2.7.1.44). Catalysed by galacturonokinase: PRU_1544.
- Propanoate <=> Propanoyl-CoA. ATP + Propanoate + CoA <=> ADP + Orthophosphate + Propanoyl-CoA (R00920, EC 6.2.1.13). Catalysed by acetate---CoA ligase (ADP-forming): PRU_0157.
- Propanoate <=> Propanoyl-CoA. ATP + Propanoate + CoA <=> AMP + Diphosphate + Propanoyl-CoA (R00925, EC 6.2.1.1). Catalysed by acetyl-CoA synthetase: PRU_2205.
- Propanoate <=> Propanoyl phosphate. ATP + Propanoate <=> ADP + Propanoyl phosphate (R01353, EC 2.7.2.1). Catalysed by acetate kinase: ackA.
- D-Tagatose 6-phosphate <=> D-Tagatose 1,6-bisphosphate. D-Tagatose 6-phosphate + ATP <=> D-Tagatose 1,6-bisphosphate + ADP (R03236, EC 2.7.1.11). Catalysed by 6-phosphofructokinase 1: pfkA.
- D-Tagatose 6-phosphate <=> D-Tagatose 1,6-bisphosphate. CTP + D-Tagatose 6-phosphate <=> CDP + D-Tagatose 1,6-bisphosphate (R03237, EC 2.7.1.11). Catalysed by 6-phosphofructokinase 1: pfkA.
- D-Tagatose 6-phosphate <=> D-Tagatose 1,6-bisphosphate. UTP + D-Tagatose 6-phosphate <=> UDP + D-Tagatose 1,6-bisphosphate (R03238, EC 2.7.1.11). Catalysed by 6-phosphofructokinase 1: pfkA.
- D-Tagatose 6-phosphate <=> D-Tagatose 1,6-bisphosphate. ITP + D-Tagatose 6-phosphate <=> IDP + D-Tagatose 1,6-bisphosphate (R03239, EC 2.7.1.11). Catalysed by 6-phosphofructokinase 1: pfkA.
- myo-Inositol 4-phosphate <=> myo-Inositol. myo-Inositol 4-phosphate + H2O <=> myo-Inositol + Orthophosphate (R01186, EC 3.1.3.25). Catalysed by myo-inositol-1(or 4)-monophosphatase: PRU_1146.
- N-Carbamoylputrescine <=> Putrescine. N-Carbamoylputrescine + H2O <=> Putrescine + CO2 + Ammonia (R01152, EC 3.5.1.53). Catalysed by N-carbamoylputrescine amidase: PRU_1417.
- Putrescine <=> N-Acetylputrescine. Acetyl-CoA + Putrescine <=> CoA + N-Acetylputrescine (R01154, EC 2.3.1.57). Catalysed by diamine N-acetyltransferase: speG (PRU_0894).
- Agmatine <=> N1-[(S)-3-amino-3-carboxypropyl]agmatine. N1-[(S)-3-amino-3-carboxypropyl]agmatine + NADP+ + H2O <=> Agmatine + L-Aspartate 4-semialdehyde + NADPH + H+ (R13291, EC 1.5.1.55). Catalysed by carboxyaminopropylagmatine dehydrogenase: lys1 (PRU_0067).
- N1-[(S)-3-amino-3-carboxypropyl]agmatine <=> N1-(3-Aminopropyl)agmatine. N1-[(S)-3-amino-3-carboxypropyl]agmatine <=> N1-(3-Aminopropyl)agmatine + CO2 (R13284, EC 4.1.1.127). Catalysed by carboxyaminopropylagmatine decarboxylase: nspC (PRU_0887).
- 3'-Phosphoadenylyl sulfate <=> Adenylyl sulfate. 3'-Phosphoadenylyl sulfate + H2O <=> Adenylyl sulfate + Orthophosphate (R00508, EC 3.1.3.7). Catalysed by bifunctional oligoribonuclease and PAP phosphatase NrnA: PRU_0302.
- Galactitol <=> Galactitol 1-phosphate. Galactitol + Protein N(pi)-phospho-L-histidine <=> Galactitol 1-phosphate + Protein histidine (R05570, EC 2.7.1.200). Catalysed by galactitol PTS system EIIC component: PRU_1291.
- D-Galactose <=> D-Tagatose (R13545, EC 5.3.1.4). Catalysed by L-arabinose isomerase: araA.
- UDP-L-arabinose <=> UDP-L-arabinofuranose (R09009, EC 5.4.99.9). Catalysed by UDP-galactopyranose mutase: glf.
- Arabinan <=> L-Arabinose. Arabinan + H2O <=> Arabinan + L-Arabinose (R01762, EC 3.2.1.55). Catalysed by alpha-L-arabinofuranosidase: PRU_0418, PRU_0465, PRU_1622, PRU_2606; arabinoxylan arabinofuranohydrolase: PRU_2744.
- Lactose <=> alpha-D-Glucose + D-Galactose. Lactose + H2O <=> alpha-D-Glucose + D-Galactose (R01678, EC 3.2.1.23). Catalysed by beta-galactosidase: PRU_0692, lacZ (PRU_0693), PRU_1079, PRU_1522, PRU_1593, PRU_2769.
- Raffinose <=> Sucrose. Raffinose + H2O <=> D-Galactose + Sucrose (R01103, EC 3.2.1.22). Catalysed by alpha-galactosidase: PRU_2514.
- Raffinose <=> Melibiose. Raffinose + H2O <=> Melibiose + D-Fructose (R02410, EC 3.2.1.26). Catalysed by beta-fructofuranosidase: PRU_2275.
- Melibiose <=> D-Glucose. Melibiose + H2O <=> D-Galactose + D-Glucose (R01101, EC 3.2.1.22). Catalysed by alpha-galactosidase: PRU_2514.
- Stachyose <=> D-Gal alpha 1->6D-Gal alpha 1->6D-Glucose. Stachyose + H2O <=> D-Gal alpha 1->6D-Gal alpha 1->6D-Glucose + D-Fructose (R03635, EC 3.2.1.26). Catalysed by beta-fructofuranosidase: PRU_2275.
- D-Gal alpha 1->6D-Gal alpha 1->6D-Glucose <=> D-Galactose. D-Gal alpha 1->6D-Gal alpha 1->6D-Glucose + H2O <=> D-Galactose + Melibiose (R05549, EC 3.2.1.22). Catalysed by alpha-galactosidase: PRU_2514.
- Raffinose <=> Stachyose. Stachyose + H2O <=> Raffinose + D-Galactose (R03634, EC 3.2.1.22). Catalysed by alpha-galactosidase: PRU_2514.
- sn-Glycerol 3-phosphate <=> Glycerone phosphate. sn-Glycerol 3-phosphate + NAD+ <=> Glycerone phosphate + NADH + H+ (R00842, EC 1.1.1.94). Catalysed by glycerol-3-phosphate dehydrogenase (NAD(P)+): PRU_1692.
- sn-Glycerol 3-phosphate <=> Glycerone phosphate. sn-Glycerol 3-phosphate + NADP+ <=> Glycerone phosphate + NADPH + H+ (R00844, EC 1.1.1.94). Catalysed by glycerol-3-phosphate dehydrogenase (NAD(P)+): PRU_1692.
- N-Acetyl-D-glucosamine 6-phosphate <=> N-Acetylmuramic acid 6-phosphate. (R)-Lactate + N-Acetyl-D-glucosamine 6-phosphate <=> N-Acetylmuramic acid 6-phosphate + H2O (R08555, EC 4.2.1.126). Catalysed by N-acetylmuramic acid 6-phosphate etherase: murQ (PRU_2383).
- Lactosylceramide <=> Globotriaosylceramide. H2O + Globotriaosylceramide <=> D-Galactose + Lactosylceramide (R05961, EC 3.2.1.22). Catalysed by alpha-galactosidase: PRU_2514.
- Globotriaosylceramide <=> Globoside. H2O + Globoside <=> N-Acetyl-D-galactosamine + Globotriaosylceramide (R05963, EC 3.2.1.52). Catalysed by hexosaminidase: PRU_1156, PRU_1157.
- GM3 <=> GM2. GM2 + H2O <=> GM3 + N-Acetyl-D-galactosamine (R06004, EC 3.2.1.52). Catalysed by hexosaminidase: PRU_1156, PRU_1157.
- Pectate <=> 4-(4-Deoxy-alpha-D-gluc-4-enuronosyl)-D-galacturonate. Pectate <=> 4-(4-Deoxy-alpha-D-gluc-4-enuronosyl)-D-galacturonate + Pectate (R02361, EC 4.2.2.2). Catalysed by pectate lyase: PRU_0496.
- 5-Dehydro-4-deoxy-D-glucuronate <=> (4S)-4,6-Dihydroxy-2,5-dioxohexanoate (R04383, EC 5.3.1.17). Catalysed by 4-deoxy-L-threo-5-hexosulose-uronate ketol-isomerase: kduI (PRU_1290).
- Cardiolipin <=> Phosphatidylglycerol. 2 Phosphatidylglycerol <=> Cardiolipin + Glycerol (R07390, EC 2.7.8.-). Catalysed by cardiolipin synthase A/B: PRU_1629, PRU_1994.
- D-Glucose 6-phosphate <=> D-Glucose. ATP + D-Glucose <=> ADP + D-Glucose 6-phosphate (R00299, EC 2.7.1.2). Catalysed by glucokinase: glkA, PRU_0395, PRU_1688, PRU_1689, PRU_1690, PRU_2364.
- D-Glucose 6-phosphate <=> D-Fructose 6-phosphate (R00771, EC 5.3.1.9). Catalysed by glucose-6-phosphate isomerase: pgi.
- D-Glucose 6-phosphate <=> 1D-myo-Inositol 3-phosphate (R07324, EC 5.5.1.4). Catalysed by myo-inositol-1-phosphate synthase: PRU_1281.
- Lactosylceramide <=> Glucosylceramide. Lactosylceramide + H2O <=> Glucosylceramide + D-Galactose (R03355, EC 3.2.1.23). Catalysed by beta-galactosidase: PRU_0692, lacZ, PRU_1079, PRU_1522, PRU_1593, PRU_2769.
- Lactosylceramide sulfate <=> Gangliotriaosylceramide-II3 sulfate. Gangliotriaosylceramide-II3 sulfate + H2O <=> Lactosylceramide sulfate + N-Acetyl-D-galactosamine (R12963, EC 3.2.1.52). Catalysed by hexosaminidase: PRU_1156, PRU_1157.
- Cys-Gly <=> Glycine + L-Cysteine. Cys-Gly + H2O <=> L-Cysteine + Glycine (R00899, EC 3.4.13.-). Catalysed by dipeptidase D: pepD_1 (PRU_0766), pepD_2 (PRU_1551).
- R-S-Cysteinylglycine <=> S-Substituted L-cysteine. R-S-Cysteinylglycine + H2O <=> S-Substituted L-cysteine + Glycine (R04951, EC 3.4.13.-). Catalysed by dipeptidase D: pepD_1, pepD_2.
- Glutathione disulfide <=> Glutathione. Hydrogen peroxide + 2 Glutathione <=> Glutathione disulfide + 2 H2O (R00274, EC 1.11.1.9). Catalysed by glutathione peroxidase: PRU_1347, PRU_2788.
- L-Fucose <=> L-Fuculose (R03163, EC 5.3.1.25, 5.3.1.3). Catalysed by L-fucose/D-arabinose isomerase: fucI (PRU_2781).
- Peptide <=> L-Proline. Peptide + H2O <=> L-Proline + Peptide (R00135, EC 3.4.11.5). Catalysed by proline iminopeptidase: pip (PRU_1316).
- 4-Hydroxy-2-oxoglutarate <=> Glyoxylate. 4-Hydroxy-2-oxoglutarate <=> Pyruvate + Glyoxylate (R00470, EC 4.1.3.42). Catalysed by 2-dehydro-3-deoxyphosphogluconate aldolase / (4S)-4-hydroxy-2-oxoglutarate aldolase: PRU_0872.
- L-Asparagine <=> L-Aspartate. ATP + L-Aspartate + Ammonia <=> AMP + Diphosphate + L-Asparagine (R00483, EC 6.3.1.1). Catalysed by aspartate--ammonia ligase: asnA (PRU_1711).
- L-Asparagine <=> L-Aspartate. ATP + L-Aspartate + L-Glutamine + H2O <=> AMP + Diphosphate + L-Asparagine + L-Glutamate (R00578, EC 6.3.5.4). Catalysed by asparagine synthase (glutamine-hydrolysing): asnB (PRU_1978).
- ITP <=> IMP. ITP + H2O <=> IMP + Diphosphate (R00720, EC 3.6.1.66). Catalysed by XTP/dITP diphosphohydrolase: PRU_2528.
- Dolichyl phosphate D-mannose <=> GDP-mannose + Dolichyl phosphate. GDP-mannose + Dolichyl phosphate <=> GDP + Dolichyl phosphate D-mannose (R01009, EC 2.4.1.83). Catalysed by dolichol-phosphate mannosyltransferase: PRU_1610.
- Butanoylphosphate <=> Butanoyl-CoA. Butanoyl-CoA + Orthophosphate <=> CoA + Butanoylphosphate (R01174, EC 2.3.1.19). Catalysed by phosphate butyryltransferase: PRU_2350.
- O-Acetyl-L-homoserine <=> L-Homocysteine. O-Acetyl-L-homoserine + Hydrogen sulfide <=> L-Homocysteine + Acetate (R01287, EC 2.5.1.49). Catalysed by O-acetylhomoserine (thiol)-lyase: PRU_2080, PRU_2791.
- 2-Oxosuccinamate <=> Oxaloacetate. 2-Oxosuccinamate + H2O <=> Oxaloacetate + Ammonia (R00348, EC 3.5.1.3). Catalysed by omega-amidase: PRU_0397.
- 1,4-beta-D-Xylan <=> D-Xylose. D-Xylose + 1,4-beta-D-Xylan <=> 1,4-beta-D-Xylan + H2O (R01433, EC 3.2.1.37). Catalysed by xylan 1,4-beta-xylosidase: PRU_2674.
- Cob(I)alamin <=> Cobamide coenzyme. ATP + Cob(I)alamin <=> Triphosphate + Cobamide coenzyme (R01492, EC 2.5.1.17). Catalysed by cob(I)alamin adenosyltransferase: PRU_2190.
- Deoxycytidine <=> dCMP. dCMP + H2O <=> Deoxycytidine + Orthophosphate (R01664, EC 3.1.3.5). Catalysed by 5'-nucleotidase: PRU_1923; 5'/3'-nucleotidase: surE; 5'-nucleotidase / UDP-sugar diphosphatase: PRU_1666.
- Deoxycytidine <=> dCMP. ATP + Deoxycytidine <=> ADP + dCMP (R01666, EC 2.7.1.74). Catalysed by deoxyadenosine/deoxycytidine kinase: PRU_2844, PRU_2845.
- Butanoylphosphate <=> Butanoic acid. ATP + Butanoic acid <=> ADP + Butanoylphosphate (R01688, EC 2.7.2.7). Catalysed by butyrate kinase: buk (PRU_2349).
- (R)-S-Lactoylglutathione <=> (R)-Lactate. (R)-S-Lactoylglutathione + H2O <=> Glutathione + (R)-Lactate (R01736, EC 3.1.2.6). Catalysed by hydroxyacylglutathione hydrolase: PRU_1654.
- O-Acetyl-L-homoserine <=> L-Homoserine. Acetyl-CoA + L-Homoserine <=> CoA + O-Acetyl-L-homoserine (R01776, EC 2.3.1.31). Catalysed by homoserine O-succinyltransferase/O-acetyltransferase: metA.
- D-Glucosamine <=> D-Glucosaminide. D-Glucosamine + D-Glucosaminide <=> D-Glucosaminide + H2O (R01966, EC 3.2.1.165). Catalysed by exo-1,4-beta-D-glucosaminidase: PRU_0394.
- O-Acetyl-L-homoserine <=> L-Homocysteine. O-Acetyl-L-homoserine + Thiosulfate + Thioredoxin + H+ <=> L-Homocysteine + Sulfite + Thioredoxin disulfide + Acetate (R02026). Catalysed by O-acetylhomoserine (thiol)-lyase: PRU_2080, PRU_2791.
- Nicotinamide-beta-riboside <=> Nicotinamide. Nicotinamide-beta-riboside + Orthophosphate <=> Nicotinamide + alpha-D-Ribose 1-phosphate (R02294, EC 2.4.2.1). Catalysed by purine-nucleoside phosphorylase: punA.
- Nicotinamide-beta-riboside <=> Nicotinamide D-ribonucleotide. Nicotinamide D-ribonucleotide + H2O <=> Nicotinamide-beta-riboside + Orthophosphate (R02323, EC 3.1.3.5). Catalysed by 5'-nucleotidase: PRU_1923; 5'/3'-nucleotidase: surE; 5'-nucleotidase / UDP-sugar diphosphatase: PRU_1666.
- Nicotinamide D-ribonucleotide <=> NAD+. NAD+ + H2O <=> AMP + Nicotinamide D-ribonucleotide (R00103, EC 3.6.1.22). Catalysed by NAD+ diphosphatase: PRU_1311.
- Nicotinamide D-ribonucleotide <=> NAD+. ATP + Nicotinamide D-ribonucleotide <=> Diphosphate + NAD+ (R00137, EC 2.7.7.18). Catalysed by nicotinate-nucleotide adenylyltransferase: nadD.
- Nicotinamide D-ribonucleotide <=> Nicotinate D-ribonucleotide. Nicotinamide D-ribonucleotide + H2O <=> Nicotinate D-ribonucleotide + Ammonia (R02322, EC 3.5.1.42). Catalysed by nicotinamide-nucleotide amidase: PRU_0747.
- L-Rhamnose <=> L-Rhamnulose (R02437, EC 5.3.1.14). Catalysed by L-rhamnose isomerase: rhaA (PRU_1467).
- L-Rhamnulose <=> L-Rhamnulose 1-phosphate. ATP + L-Rhamnulose <=> ADP + L-Rhamnulose 1-phosphate (R03014, EC 2.7.1.5). Catalysed by rhamnulokinase: rhaB.
- L-Rhamnulose 1-phosphate <=> Glycerone phosphate. L-Rhamnulose 1-phosphate <=> Glycerone phosphate + (S)-Lactaldehyde (R02263, EC 4.1.2.19). Catalysed by rhamnulose-1-phosphate aldolase: rhaD.
- Deoxycytidine <=> Deoxyuridine. Deoxycytidine + H2O <=> Deoxyuridine + Ammonia (R02485, EC 3.5.4.5). Catalysed by cytidine deaminase: PRU_0980.
- Deoxyuridine <=> dUMP. ATP + Deoxyuridine <=> ADP + dUMP (R02099, EC 2.7.1.21). Catalysed by thymidine kinase: tdk.
- Deoxyuridine <=> dUMP. dUMP + H2O <=> Deoxyuridine + Orthophosphate (R02102, EC 3.1.3.5). Catalysed by 5'-nucleotidase: PRU_1923; 5'/3'-nucleotidase: surE; 5'-nucleotidase / UDP-sugar diphosphatase: PRU_1666.
- Deoxyuridine <=> Uracil. Deoxyuridine + Orthophosphate <=> Uracil + 2-Deoxy-D-ribose 1-phosphate (R02484, EC 2.4.2.3, 2.4.2.1). Catalysed by uridine phosphorylase: PRU_0696, PRU_2005; purine-nucleoside phosphorylase: punA.
- beta-D-Fructose 6-phosphate <=> alpha-D-Glucose 6-phosphate. alpha-D-Glucose 6-phosphate <=> beta-D-Fructose 6-phosphate (R02740, EC 5.3.1.9). Catalysed by glucose-6-phosphate isomerase: pgi.
- 2-Deoxy-D-ribose 5-phosphate <=> D-Glyceraldehyde 3-phosphate. 2-Deoxy-D-ribose 5-phosphate <=> D-Glyceraldehyde 3-phosphate + Acetaldehyde (R01066, EC 4.1.2.4). Catalysed by deoxyribose-phosphate aldolase: deoC (PRU_2483).
- 3-Oxoacyl-[acyl-carrier protein] <=> (3R)-3-Hydroxyacyl-[acyl-carrier protein]. (3R)-3-Hydroxyacyl-[acyl-carrier protein] + NADP+ <=> 3-Oxoacyl-[acyl-carrier protein] + NADPH + H+ (R02767, EC 1.1.1.100). Catalysed by 3-oxoacyl-[acyl-carrier protein] reductase: fabG.
- (3R)-3-Hydroxyacyl-[acyl-carrier protein] <=> trans-2,3-Dehydroacyl-[acyl-carrier protein]. (3R)-3-Hydroxyacyl-[acyl-carrier protein] <=> trans-2,3-Dehydroacyl-[acyl-carrier protein] + H2O (R10208, EC 4.2.1.59). Catalysed by UDP-3-O-[3-hydroxymyristoyl] N-acetylglucosamine deacetylase / 3-hydroxyacyl-[acyl-carrier-protein] dehydratase: PRU_0707.
- UDP-N-acetylmuramoyl-L-alanine <=> UDP-N-acetylmuramoyl-L-alanyl-D-glutamate. ATP + UDP-N-acetylmuramoyl-L-alanine + D-Glutamate <=> ADP + Orthophosphate + UDP-N-acetylmuramoyl-L-alanyl-D-glutamate (R02783, EC 6.3.2.9). Catalysed by UDP-N-acetylmuramoylalanine--D-glutamate ligase: murD (PRU_2330).
- UDP-N-acetylmuramoyl-L-alanyl-gamma-D-glutamyl-L-lysine <=> UDPMurNAc(oyl-L-Ala-D-gamma-Glu-L-Lys-D-Ala-D-Ala). ATP + UDP-N-acetylmuramoyl-L-alanyl-gamma-D-glutamyl-L-lysine + D-Alanyl-D-alanine <=> ADP + Orthophosphate + UDPMurNAc(oyl-L-Ala-D-gamma-Glu-L-Lys-D-Ala-D-Ala) (R04573, EC 6.3.2.10). Catalysed by Alr-MurF fusion protein: PRU_0131; UDP-N-acetylmuramoyl-tripeptide--D-alanyl-D-alanine ligase: murF.
- UDPMurNAc(oyl-L-Ala-D-gamma-Glu-L-Lys-D-Ala-D-Ala) <=> MurAc(oyl-L-Ala-D-gamma-Glu-L-Lys-D-Ala-D-Ala)-diphospho-undecaprenol. UDPMurNAc(oyl-L-Ala-D-gamma-Glu-L-Lys-D-Ala-D-Ala) + di-trans,poly-cis-Undecaprenyl phosphate <=> UMP + MurAc(oyl-L-Ala-D-gamma-Glu-L-Lys-D-Ala-D-Ala)-diphospho-undecaprenol (R05629, EC 2.7.8.13). Catalysed by phospho-N-acetylmuramoyl-pentapeptide-transferase: mraY.
- MurAc(oyl-L-Ala-D-gamma-Glu-L-Lys-D-Ala-D-Ala)-diphospho-undecaprenol <=> Undecaprenyl-diphospho-N-acetylmuramoyl-(N-acetylglucosamine)-L-alanyl-gamma-D-glutamyl-L-lysyl-D-alanyl-D-alanine. MurAc(oyl-L-Ala-D-gamma-Glu-L-Lys-D-Ala-D-Ala)-diphospho-undecaprenol + UDP-N-acetyl-alpha-D-glucosamine <=> Undecaprenyl-diphospho-N-acetylmuramoyl-(N-acetylglucosamine)-L-alanyl-gamma-D-glutamyl-L-lysyl-D-alanyl-D-alanine + UDP (R05662, EC 2.4.1.227). Catalysed by UDP-N-acetylglucosamine--N-acetylmuramyl-(pentapeptide) pyrophosphoryl-undecaprenol N-acetylglucosamine transferase: murG.
- XTP <=> Xanthosine 5'-phosphate. XTP + H2O <=> Xanthosine 5'-phosphate + Diphosphate (R02720, EC 3.6.1.66). Catalysed by XTP/dITP diphosphohydrolase: PRU_2528.
- Pantetheine <=> Pantetheine 4'-phosphate. ATP + Pantetheine <=> ADP + Pantetheine 4'-phosphate (R02971, EC 2.7.1.33). Catalysed by type III pantothenate kinase: PRU_2454; type II pantothenate kinase: PRU_0313.
- UDP-N-acetylmuramoyl-L-alanine <=> UDP-N-acetylmuramate. ATP + UDP-N-acetylmuramate + L-Alanine <=> ADP + Orthophosphate + UDP-N-acetylmuramoyl-L-alanine (R03193, EC 6.3.2.8). Catalysed by UDP-N-acetylmuramate--alanine ligase: murC (PRU_2333).
- 2',3'-Cyclic AMP <=> 3'-AMP. 2',3'-Cyclic AMP + H2O <=> 3'-AMP (R03537, EC 3.1.4.16). Catalysed by 2',3'-cyclic-nucleotide 2'-phosphodiesterase / 3'-nucleotidase: PRU_1310.
- 3'-AMP <=> Adenosine. 3'-AMP + H2O <=> Adenosine + Orthophosphate (R01562, EC 3.1.3.6). Catalysed by 2',3'-cyclic-nucleotide 2'-phosphodiesterase / 3'-nucleotidase: PRU_1310; 5'/3'-nucleotidase: surE.
- 2',3'-Cyclic UMP <=> 3'-UMP. 2',3'-Cyclic UMP + H2O <=> 3'-UMP (R03538, EC 3.1.4.16). Catalysed by 2',3'-cyclic-nucleotide 2'-phosphodiesterase / 3'-nucleotidase: PRU_1310.
- 3'-UMP <=> Uridine. 3'-UMP + H2O <=> Uridine + Orthophosphate (R01877, EC 3.1.3.6). Catalysed by 2',3'-cyclic-nucleotide 2'-phosphodiesterase / 3'-nucleotidase: PRU_1310; 5'/3'-nucleotidase: surE.
- Carbamate <=> Carbamoyl phosphate. ATP + Carbamate <=> ADP + Carbamoyl phosphate (R01395, EC 6.3.5.5). Catalysed by carbamoyl-phosphate synthase large subunit: carB, PRU_1030.
- D-Allose 6-phosphate <=> D-Allulose 6-phosphate (R09030, EC 5.3.1.6). Catalysed by ribose 5-phosphate isomerase B: rpiB.
- L-Selenocysteine <=> L-Alanine + Hydrogen selenide. L-Selenocysteine + Reduced acceptor <=> Hydrogen selenide + L-Alanine + Acceptor (R03599, EC 4.4.1.16). Catalysed by cysteine desulfurase / selenocysteine lyase: sufS (PRU_2376).
- Glutaminyl-tRNA <=> L-Glutamine. ATP + L-Glutamine + tRNA(Gln) <=> AMP + Diphosphate + Glutaminyl-tRNA (R03652, EC 6.1.1.18). Catalysed by glutaminyl-tRNA synthetase: glnS (PRU_1373).
- 2',3'-Cyclic CMP <=> 3'-CMP. 2',3'-Cyclic CMP + H2O <=> 3'-CMP (R03929, EC 3.1.4.16). Catalysed by 2',3'-cyclic-nucleotide 2'-phosphodiesterase / 3'-nucleotidase: PRU_1310.
- 3'-CMP <=> Cytidine. 3'-CMP + H2O <=> Cytidine + Orthophosphate (R02370, EC 3.1.3.6). Catalysed by 2',3'-cyclic-nucleotide 2'-phosphodiesterase / 3'-nucleotidase: PRU_1310; 5'/3'-nucleotidase: surE.
- Globoside <=> alpha-D-Galactosyl-(1->4)-beta-D-galactosyl-(1->4)-beta-D-glucosyl-(1<->1)-ceramide. alpha-D-Galactosyl-(1->4)-beta-D-galactosyl-(1->4)-beta-D-glucosyl-(1<->1)-ceramide + N-Acetyl-D-galactosamine <=> Globoside + H2O (R04184, EC 3.2.1.52). Catalysed by hexosaminidase: PRU_1156, PRU_1157.
- alpha-D-Galactosyl-(1->4)-beta-D-galactosyl-(1->4)-beta-D-glucosyl-(1<->1)-ceramide <=> Lactosylceramide. alpha-D-Galactosyl-(1->4)-beta-D-galactosyl-(1->4)-beta-D-glucosyl-(1<->1)-ceramide + H2O <=> D-Galactose + Lactosylceramide (R03618, EC 3.2.1.22). Catalysed by alpha-galactosidase: PRU_2514.
- N-Acetyl-D-galactosaminyl-(N-acetylneuraminyl)-D-galactosyl-D-glucosylceramide <=> GM3. N-Acetyl-D-galactosaminyl-(N-acetylneuraminyl)-D-galactosyl-D-glucosylceramide + H2O <=> GM3 + N-Acetyl-D-galactosamine (R04586, EC 3.2.1.52). Catalysed by hexosaminidase: PRU_1156, PRU_1157.
- L-Selenocystathionine <=> Selenohomocysteine. L-Selenocystathionine + H2O <=> Selenohomocysteine + Ammonia + Pyruvate (R04941, EC 4.4.1.13). Catalysed by cysteine-S-conjugate beta-lyase: PRU_2309.
- Selenohomocysteine <=> L-Selenomethionine. Selenohomocysteine + 5-Methyltetrahydropteroyltri-L-glutamate <=> L-Selenomethionine + Tetrahydropteroyltri-L-glutamate (R09365, EC 2.1.1.13). Catalysed by 5-methyltetrahydrofolate--homocysteine methyltransferase: metH.
- L-Selenomethionine <=> Selenomethionyl-tRNA(Met). ATP + L-Selenomethionine + tRNA(Met) <=> AMP + Diphosphate + Selenomethionyl-tRNA(Met) (R04773, EC 6.1.1.10). Catalysed by methionyl-tRNA synthetase: metG (PRU_2535).
- D-Urobilinogen <=> Bilirubin beta-diglucuronide. Bilirubin beta-diglucuronide + 2 H2O + 3 Reduced acceptor <=> D-Urobilinogen + 2 D-Glucuronate + 3 Acceptor (R04979, EC 3.2.1.31). Catalysed by beta-glucuronidase: PRU_2313.
- GA2 <=> Lactosylceramide. GA2 + H2O <=> Lactosylceramide + N-Acetyl-D-galactosamine (R03492, EC 3.2.1.52). Catalysed by hexosaminidase: PRU_1156, PRU_1157.
- 2',3'-Cyclic GMP <=> Guanosine 3'-phosphate. 2',3'-Cyclic GMP + H2O <=> Guanosine 3'-phosphate (R05135, EC 3.1.4.16). Catalysed by 2',3'-cyclic-nucleotide 2'-phosphodiesterase / 3'-nucleotidase: PRU_1310.
- Guanosine 3'-phosphate <=> Guanosine. Guanosine 3'-phosphate + H2O <=> Guanosine + Orthophosphate (R02148, EC 3.1.3.6). Catalysed by 2',3'-cyclic-nucleotide 2'-phosphodiesterase / 3'-nucleotidase: PRU_1310; 5'/3'-nucleotidase: surE.
- L-Allothreonine <=> Glycine. L-Allothreonine <=> Glycine + Acetaldehyde (R06171, EC 4.1.2.48). Catalysed by threonine aldolase: PRU_2214.
- (R)-Lipoate <=> Lipoyl-AMP. ATP + (R)-Lipoate <=> Diphosphate + Lipoyl-AMP (R07770, EC 6.3.1.20). Catalysed by lipoate---protein ligase: PRU_2049.
- Linamarin <=> Acetone cyanohydrin. Linamarin + H2O <=> Acetone cyanohydrin + beta-D-Glucose (R10040, EC 3.2.1.21). Catalysed by beta-glucosidase: bglX, PRU_1167, PRU_1812, PRU_1940, PRU_1956, PRU_2312, PRU_2590, PRU_2655, PRU_2693, PRU_2730, PRU_2786.
- L-Allothreonine <=> L-2-Amino-3-oxobutanoic acid. L-Allothreonine + NADP+ <=> L-2-Amino-3-oxobutanoic acid + NADPH + H+ (R10851, EC 1.1.1.381). Catalysed by 3-hydroxy acid dehydrogenase / malonic semialdehyde reductase: PRU_0488.
- (S)-2-Aminobutanoate <=> 2-Oxobutanoate. (S)-2-Aminobutanoate + 2-Oxoglutarate <=> 2-Oxobutanoate + L-Glutamate (R10991, EC 2.6.1.42). Catalysed by branched-chain amino acid aminotransferase: ilvE.
- (R)-Lipoate <=> Enzyme N6-(lipoyl)lysine. ATP + (R)-Lipoate + [Lipoyl-carrier protein]-L-lysine <=> Protein N6-(lipoyl)lysine + AMP + Diphosphate (R11143, EC 6.3.1.20). Catalysed by lipoate---protein ligase: PRU_2049.
- H. pylori KDO2-lipid IVA <=> Stearoyl-KDO2-lipid IVA. Octadecanoyl-[acyl-carrier protein] + H. pylori KDO2-lipid IVA <=> Stearoyl-KDO2-lipid IVA + Acyl-carrier protein (R12193, EC 2.3.1.-). Catalysed by Kdo2-lipid IVA lauroyltransferase/acyltransferase: PRU_2910.
- (R)-Lipoate <=> Lipoylprotein. ATP + (R)-Lipoate + Glycine cleavage system H <=> Lipoylprotein + AMP + Diphosphate (R12433, EC 6.3.1.20). Catalysed by lipoate---protein ligase: PRU_2049.
- Dihydrolipoate <=> Dihydrolipoyl-AMP. ATP + Dihydrolipoate <=> Dihydrolipoyl-AMP + Diphosphate (R12434). Catalysed by lipoate---protein ligase: PRU_2049.
- Daidzin <=> Daidzein. Daidzin + H2O <=> Daidzein + beta-D-Glucose (R13051, EC 3.2.1.21). Catalysed by beta-glucosidase: bglX, PRU_1167, PRU_1812, PRU_1940, PRU_1956, PRU_2312, PRU_2590, PRU_2655, PRU_2693, PRU_2730, PRU_2786.
- Acyl-[acyl-carrier protein] + Malonyl-[acyl-carrier protein] <=> 3-Oxoacyl-[acyl-carrier protein] + CO2 + Acyl-carrier protein (R02768, EC 2.3.1.179). Catalysed by 3-oxoacyl-[acyl-carrier-protein] synthase II: fabF.

Other genes on the map:
- atpB (PRU_1196): ATP synthase F0, A subunit [K02108]
- atpF (PRU_1194): ATP synthase F0, B subunit [K02109]
- atpE (PRU_1195): ATP synthase F0, C subunit [K02110]
- atpA (PRU_1192): ATP synthase F1, alpha subunit [K02111; EC 7.1.2.2, 7.2.2.1]
- atpD (PRU_1199): ATP synthase F1, beta subunit [K02112; EC 7.1.2.2, 7.2.2.1]
- atpH (PRU_1193): ATP synthase F1, delta subunit [K02113]
- PRU_1198: ATP synthase F1, epsilon subunit [K02114]
- atpG (PRU_1191): ATP synthase F1, gamma subunit [K02115]
- nagB (PRU_0116): glucosamine-6-phosphate deaminase [K02564; EC 3.5.99.6]
- PRU_1155: dehydrogenase domain protein [K02564; EC 3.5.99.6]
- pbpB (PRU_2327): penicillin-binding protein [K03587; EC 3.4.16.4]
- mtgA (PRU_1042): monofunctional biosynthetic peptidoglycan transglycosylase [K03814; EC 2.4.99.28]
- PRU_0638: penicillin-binding protein 1A [K05366; EC 2.4.99.28, 3.4.16.4]
- PRU_0704: penicillin-binding protein 1A [K05366; EC 2.4.99.28, 3.4.16.4]
- PRU_1705: penicillin-binding protein [K05515; EC 3.4.16.4]
- PRU_0828: serine-type D-Ala-D-Ala carboxypeptidase [K07258; EC 3.4.16.4]
- dacB (PRU_1998): D-alanyl-D-alanine carboxypeptidase/D-alanyl-D-alanine-endopeptidase [K07259; EC 3.4.16.4, 3.4.21.-]
- PRU_2754: ceramide reductase [K28561; EC 1.-.-.-]

The pathway described above: Metabolic pathways - Xylanibacter ruminicola
KEGG pathway pru01100

Modules complete in this genome:
- Lysine biosynthesis, DAP dehydrogenase pathway, aspartate => lysine (M00526)
- Lysine biosynthesis, DAP aminotransferase pathway, aspartate => lysine (M00527)
- Valine/isoleucine biosynthesis, pyruvate => valine / 2-oxobutanoate => isoleucine (M00019)
- Serine biosynthesis, glycerate-3P => serine (M00020)
- Cysteine biosynthesis, serine => cysteine (M00021)
- Riboflavin biosynthesis, plants and bacteria, GTP => riboflavin/FMN/FAD (M00125)
- Histidine biosynthesis, PRPP => histidine (M00026)
- beta-Oxidation, acyl-CoA synthesis (M00086)
- Glucuronate degradation, glucuronate => pyruvate + glyceraldehyde-3P (M00061)
- CMP-KDO biosynthesis, ribulose-5P => CMP-KDO (M00063)
- Glycolysis, core module involving three-carbon compounds (M00002)
- Gluconeogenesis, oxaloacetate => fructose-6P (M00003)
- PRPP biosynthesis, ribose-5P => PRPP (M00005)
- Glycolysis (Embden-Meyerhof pathway), glucose => pyruvate (M00001)
- NAD biosynthesis, aspartate => quinolinate => NAD (M00115)
- Pantothenate biosynthesis, valine/L-aspartate => pantothenate (M00119)
- Proline biosynthesis, glutamate => proline (M00015)
- Coenzyme A biosynthesis, pantothenate => CoA (M00120)
- Isoleucine biosynthesis, pyruvate => 2-oxobutanoate (M00535)
- Glycine cleavage system (M00621)
- Galacturonate degradation, bacteria, galacturonate => pyruvate + glyceraldehyde-3P (M00631)
- F-type ATPase, prokaryotes and chloroplasts (M00157)
- Phosphate acetyltransferase-acetate kinase pathway, acetyl-CoA => acetate (M00579)
- Leucine biosynthesis, 2-oxoisovalerate => 2-oxoisocaproate (M00432)
- Pyruvate oxidation, pyruvate => acetyl-CoA (M00307)
- Phosphatidylethanolamine (PE) biosynthesis, PA => PS => PE (M00093)
- Glycogen degradation, glycogen => glucose-6P (M00855)
- dTDP-L-Rha biosynthesis, Glc-1P => dTDP-L-Rha (M00793)
- UDP-L-FucNAc biosynthesis, UDP-GlcNAc => UDP-L-FucNAc (M00923)
- Pyridoxal phosphate biosynthesis, R5P + glyceraldehyde-3P + glutamine => pyridoxal-P (M00916)
- GDP-L-Fuc biosynthesis, GDP-Man => GDP-L-Fuc (M01016)
- UDP-GlcA/GalA biosynthesis, UDP-Glc => UDP-GlcA => UDP-GalA (M00999)
- UDP-Galf biosynthesis, UDP-Glc => UDP-Galf (M01004)
- GDP-L-Fuc biosynthesis, L-Fuc => GDP-L-Fuc (M01001)
- GDP-Man biosynthesis, Fru-6P => GDP-Man (M01000)
